Path2Models BMID000000142592: Vitamin B6 metabolism
Organism: Leuconostoc carnosum (strain JB16)
8 reactions and 3 genes.
The model assigns no subsystems; reactions are grouped by the KEGG pathway of their KEGG reaction, so a group may be only a fragment of its pathway. Arrows are two-way because the pipeline did not curate directions.

- H(+) + pyridoxamine 5'-phosphate(1-) + ADP ⇌ ATP + pyridoxaminium(1+) in the intracellular. ATP:pyridoxal 5'-phosphotransferase (EC 2.7.1.35), encoded by C270_03665.
- H2O + pyridoxamine 5'-phosphate(1-) ⇌ pyridoxaminium(1+) + phosphate in the intracellular. pyridoxamine-5'-phosphate phosphohydrolase (EC 3.1.3.74), encoded by C270_03665.
- H(+) + pyridoxine 5'-phosphate(2-) + ADP ⇌ ATP + pyridoxine in the intracellular. ATP:pyridoxine 5'-phosphotransferase (EC 2.7.1.-, 2.7.1.35), encoded by C270_03665.
- H2O + pyridoxine 5'-phosphate(2-) ⇌ pyridoxine + phosphate in the intracellular. pyridoxine-5'-phosphate phosphohydrolase (EC 3.1.3.74), encoded by C270_03665.
- H2O + 4-(phosphonooxy)-L-threonine ⇌ 4-hydroxy-L-threonine + phosphate in the intracellular. O-Phospho-4-hydroxy-L-threonine phospho-lyase (adding water) (EC 4.2.3.1), encoded by C270_04460.
- 2-oxoglutarate + 4-(phosphonooxy)-L-threonine ⇌ (R)-3-hydroxy-2-oxo-4-(phosphonatoooxy)butanoate + L-glutamate in the intracellular. O-Phospho-4-hydroxy-L-threonine:2-oxoglutarate aminotransferase (EC 2.6.1.52), encoded by C270_05220.
- H(+) + pyridoxal 5'-phosphate + ADP ⇌ ATP + pyridoxal in the intracellular. ATP:pyridoxal 5'-phosphotransferase (EC 2.7.1.35), encoded by C270_03665.
- pyridoxal + phosphate ⇌ pyridoxal 5'-phosphate + H2O in the intracellular. pyridoxal-5'-phosphate phosphohydrolase (EC 3.1.3.74), encoded by C270_03665.